One subsystem of filtered-Reactions.tbl (DriesClose/Validation-PaRMMoSaHN), a genome-scale metabolic model of an organism or community that the file does not name: 5 reactions and 6 genes.

reaction | equation | compartment | EC | gene rule | PMID
hydrogen-carbonate:L-glutamine amido-ligase (ADP-forming, carbamate-phosphorylating) | H2O + 2 ATP + L-Glutamine + H2CO3 → 2 H+ + 2 ADP + Phosphate + L-Glutamate + Carbamoylphosphate | cytosol | 6.3.5.5, 2.7.2.9 | (BPNJPA_10590 or BPNJPA_13435) and BPNJPA_10595 | -
N2-succinyl-L-ornithine:2-oxoglutarate 5-aminotransferase | 2-Oxoglutarate + N2-Succinyl-L-ornithine ⇌ L-Glutamate + N-Succinyl-L-glutamate 5-semialdehyde | cytosol | 2.6.1.81 | BPNJPA_09905 | -
L-Citrulline:L-aspartate ligase (AMP-forming) | ATP + L-Aspartate + Citrulline → 2 H+ + AMP + PPi + L-Argininosuccinate | cytosol | 6.3.4.5 | BPNJPA_09945 | -
2-(Nomega-L-arginino)succinate arginine-lyase (fumarate-forming) | L-Argininosuccinate ⇌ L-Arginine + Fumarate | cytosol | 4.3.2.1 | BPNJPA_05030 | -
rxn07456 | NH3 + 2 ATP + H2CO3 → 2 H+ + 2 ADP + Phosphate + Carbamoylphosphate | cytosol | 6.3.5.5, 2.7.2.9 | (BPNJPA_10590 or BPNJPA_13435) and BPNJPA_10595 | -

Subsystem: ARGSYN-SUCC-PWY